SRR9206118.asm1 (Gibbons-Lab/2021_microbiome_course_data): Fatty Acid Degradation
Organism: an organism or community that the file does not name
6 reactions and 6 genes.
The model file names no subsystems; reactions are grouped by the subsystem or pathway that their identifiers have in BiGG, VMH, KEGG or MetaCyc, so a group may be only a fragment of its pathway.

1. Acyl-CoA dehydrogenase (butanoyl-CoA) (ACOAD1), EC 1.3.1.44, 1.3.1.9, 1.3.99.2
   Crotonoyl-CoA + H+ + NADH -> Butanoyl-CoA + NAD+  (cytosol)
   Genes: k141_104_3
   KEGG R01171; MetaNetX MNXR95305

2. Acyl-CoA dehydrogenase (hexanoyl-CoA) (ACOAD2), EC 1.3.1.44
   H+ + Trans-Hex-2-enoyl-CoA + NADH <-> Hexanoyl-CoA (n-C6:0CoA) + NAD+  (cytosol)
   Genes: k141_104_3
   MetaNetX MNXR95308

3. Acyl-CoA dehydrogenase (octanoyl-CoA) (ACOAD3), EC 1.3.99.3
   NAD+ + Octanoyl-CoA (n-C8:0CoA) <-> H+ + NADH + Trans-Oct-2-enoyl-CoA  (cytosol)
   Genes: k141_104_3
   MetaNetX MNXR95310

4. Fatty acid  CoA ligase  tetradecanoate (FACOAL140)
   ATP + CoA + Tetradecanoate (n-C14:0) -> AMP + Diphosphate + Tetradecanoyl-CoA (n-C14:0CoA)  (cytosol)
   Genes: k141_164_10 or k141_167_132 or k141_62_5 or k141_68_42
   MetaNetX MNXR99145

5. Acyl-CoA dehydrogenase (tetradecanoyl-CoA) (ACOAD6), EC 1.3.99.3
   NAD+ + Tetradecanoyl-CoA (n-C14:0CoA) <-> H+ + NADH + Trans-Tetradec-2-enoyl-CoA  (cytosol)
   Genes: k141_104_3
   MetaNetX MNXR95315

6. HBCH
   (S)-3-Hydroxybutanoyl-CoA + 4 H+ -> Crotonyl-CoA + H2O  (cytosol)
   Genes: k141_149_22

Genes: k141_104_3, k141_164_10, k141_167_132, k141_62_5, k141_68_42, k141_149_22